Pathway: Novobiocin biosynthesis - Xanthomonas citri subsp. citri Aw12879
KEGG pathway xci00401
Organism: Xanthomonas citri subsp. citri Aw12879 (Prokaryotes > Bacteria > other Gammaproteobacteria > Xanthomonas)
The steps and any description are KEGG's general ones. This genome's genes are matched to them by orthology.
Class: Metabolism > Biosynthesis of other secondary metabolites

## Reactions
  L-Tyrosine <=> 3-(4-Hydroxyphenyl)pyruvate. L-Tyrosine + 2-Oxoglutarate <=> 3-(4-Hydroxyphenyl)pyruvate + L-Glutamate (R00734, EC 2.6.1.57, 2.6.1.9). Catalysed by histidinol-phosphate aminotransferase: hisC (XCAW_02571), hisC (XCAW_02696), hisC (XCAW_04116); aromatic-amino-acid transaminase: tyrB (XCAW_00514).
  Prephenate => 3-(4-Hydroxyphenyl)pyruvate. Prephenate + NAD+ <=> 3-(4-Hydroxyphenyl)pyruvate + CO2 + NADH + H+ (R01728, EC 1.3.1.12). Catalysed by prephenate dehydrogenase: tyrA (XCAW_02802).
